One subsystem of f_prausnitzii-checkpoint (TimBlokker/Metabolic_modeling), a genome-scale metabolic model of an organism or community that the file does not name: 12 reactions.
The model file names no subsystems; reactions are grouped by the subsystem or pathway that their identifiers have in BiGG, VMH, KEGG or MetaCyc, so a group may be only a fragment of its pathway.

1. 3-deoxy-D-arabino-heptulosonate 7-phosphate synthetase, EC 2.5.1.54
   H2O + Phosphoenolpyruvate + D-Erythrose 4-phosphate => phosphate + 2-Dehydro-3-deoxy-D-arabino-heptonate 7-phosphate  (cytosolic)

2. 3-dehydroquinate synthase, EC 4.2.3.4
   2-Dehydro-3-deoxy-D-arabino-heptonate 7-phosphate => phosphate + 3-Dehydroquinate  (cytosolic)

3. phenylalanine transaminase, EC 2.6.1.1, 2.6.1.5, 2.6.1.57
   2-Oxoglutarate + L-Phenylalanine <=> L-Glutamate + Phenylpyruvate  (cytosolic)

4. tyrosine transaminase, EC 2.6.1.1, 2.6.1.5, 2.6.1.57
   2-Oxoglutarate + L-Tyrosine <=> L-Glutamate + 3-(4-Hydroxyphenyl)pyruvate  (cytosolic)

5. shikimate dehydrogenase, EC 1.1.1.25, 1.1.1.282
   H+ + NADPH + 3-Dehydroshikimate <=> NADP+ + Shikimate  (cytosolic)

6. shikimate kinase, EC 2.7.1.71
   ATP(4-) + Shikimate => H+ + ADP + Shikimate 5-phosphate  (cytosolic)

7. 3-phosphoshikimate 1-carboxyvinyltransferase, EC 2.5.1.19
   Phosphoenolpyruvate + Shikimate 5-phosphate <=> phosphate + 5-O-(1-Carboxyvinyl)-3-phosphoshikimate  (cytosolic)

8. chorismate synthase, EC 4.2.3.5
   5-O-(1-Carboxyvinyl)-3-phosphoshikimate => phosphate + chorismate  (cytosolic)

9. chorismate mutase, EC 5.4.99.5
   chorismate => Prephenate  (cytosolic)

10. prephenate dehydrogenase, EC 1.3.1.12
   NAD+ + Prephenate => CO2 + NADH + 3-(4-Hydroxyphenyl)pyruvate  (cytosolic)

11. PrephenateNADP+ oxidoreductase(decarboxylating), EC 1.3.1.13
   NADP+ + Prephenate => NADPH + CO2 + 3-(4-Hydroxyphenyl)pyruvate  (cytosolic)

12. prephenate dehydratase, EC 4.2.1.51, 4.2.1.91
   H+ + Prephenate => H2O + CO2 + Phenylpyruvate  (cytosolic)

Subsystem: Tyrosine, Tryptophan, and Phenylalanine Metabolism